# Metabolic pathways - Thermosipho ferrireducens (part 3 of 4)
KEGG pathway tfe01100
Organism: Thermosipho ferrireducens (Prokaryotes > Bacteria > Thermotogota > Thermosipho)
Genes are placed on KEGG's reference pathway by orthology. The organism may not use every step.

[Further reactions]
* L-Homocysteine <=> L-Methionine. 5-Methyltetrahydrofolate + L-Homocysteine <=> Tetrahydrofolate + L-Methionine (R00946, EC 2.1.1.13). Catalysed by 5-methyltetrahydrofolate--homocysteine methyltransferase: JYK00_07405, JYK00_07775.
* L-Leucine <=> 4-Methyl-2-oxopentanoate. L-Leucine + 2-Oxoglutarate <=> 4-Methyl-2-oxopentanoate + L-Glutamate (R01090, EC 2.6.1.42). Catalysed by branched-chain amino acid aminotransferase: JYK00_01745.
* Oxaloacetate <=> Phosphoenolpyruvate. ATP + Oxaloacetate <=> ADP + Phosphoenolpyruvate + CO2 (R00341, EC 4.1.1.49). Catalysed by phosphoenolpyruvate carboxykinase (ATP): JYK00_05430.
* Oxaloacetate <=> L-Aspartate. L-Aspartate + 2-Oxoglutarate <=> Oxaloacetate + L-Glutamate (R00355, EC 2.6.1.1). Catalysed by aspartate aminotransferase: JYK00_04710, JYK00_05460.
* N-Acetyl-L-glutamate 5-semialdehyde <=> N-Acetylornithine. N-Acetylornithine + 2-Oxoglutarate <=> N-Acetyl-L-glutamate 5-semialdehyde + L-Glutamate (R02283, EC 2.6.1.11). Catalysed by acetylornithine/N-succinyldiaminopimelate aminotransferase: JYK00_04535.
* Anthraniloyl-CoA <=> 2-Methylquinolin-4-ol. Anthraniloyl-CoA + 2 Malonyl-CoA <=> 2-Methylquinolin-4-ol + 3 CO2 + 3 CoA (R12049, EC 2.3.1.-). Catalysed by acyl carrier protein: acpP (JYK00_00730), JYK00_08800.
* 7,8-Dihydroneopterin 3'-triphosphate <=> 6-Carboxy-5,6,7,8-tetrahydropterin. 7,8-Dihydroneopterin 3'-triphosphate + H2O <=> 6-Carboxy-5,6,7,8-tetrahydropterin + Acetaldehyde + Triphosphate (R09959, EC 4.1.2.50). Catalysed by 6-pyruvoyltetrahydropterin/6-carboxytetrahydropterin synthase: queD (JYK00_01570).
* Shikimate <=> Shikimate 3-phosphate. ATP + Shikimate <=> ADP + Shikimate 3-phosphate (R02412, EC 2.7.1.71). Catalysed by shikimate kinase: JYK00_02315.
* 5,10-Methylenetetrahydrofolate <=> 5-Methyltetrahydrofolate. 5-Methyltetrahydrofolate + NAD+ <=> 5,10-Methylenetetrahydrofolate + NADH + H+ (R07168, EC 1.5.1.54). Catalysed by methylenetetrahydrofolate reductase (NADH): JYK00_07395.
* Thiamin monophosphate <=> Thiamine. Thiamin monophosphate + H2O <=> Thiamine + Orthophosphate (R02135, EC 3.1.3.1, 3.1.3.100). Catalysed by alkaline phosphatase: JYK00_05670; ribosome biogenesis GTPase / thiamine phosphate phosphatase: rsgA (JYK00_00280).
* Thiamine <=> Thiamin diphosphate. ATP + Thiamine <=> AMP + Thiamin diphosphate (R00619, EC 2.7.6.2). Catalysed by thiamine pyrophosphokinase: JYK00_07095.
* 5,6-Dihydrouracil <=> 3-Ureidopropionate. 5,6-Dihydrouracil + H2O <=> 3-Ureidopropionate (R02269, EC 3.5.2.2). Catalysed by dihydropyrimidinase: JYK00_08375.
* (R)-5,6-Dihydrothymine <=> (R)-3-Ureidoisobutyrate. (R)-5,6-Dihydrothymine + H2O <=> (R)-3-Ureidoisobutyrate (R03055, EC 3.5.2.2). Catalysed by dihydropyrimidinase: JYK00_08375.
* Dethiobiotin <=> Biotin. Dethiobiotin + Sulfur donor + 2 S-Adenosyl-L-methionine + 2 e- + 2 H+ <=> Biotin + 2 L-Methionine + 2 5'-Deoxyadenosine (R01078, EC 2.8.1.6). Catalysed by biotin synthase: hydE (JYK00_08095).
* Starch <=> Maltodextrin. Starch + n H2O <=> (n+1) Maltodextrin (R11261, EC 3.2.1.68). Catalysed by isoamylase: glgX (JYK00_04250).
* S-Adenosyl-L-homocysteine <=> S-Ribosyl-L-homocysteine. S-Adenosyl-L-homocysteine + H2O <=> S-Ribosyl-L-homocysteine + Adenine (R00194, EC 3.2.2.9). Catalysed by adenosylhomocysteine nucleosidase: JYK00_01575.
* 7,8-Dihydroneopterin 3'-triphosphate <=> 6-Pyruvoyltetrahydropterin. 7,8-Dihydroneopterin 3'-triphosphate <=> 6-Pyruvoyltetrahydropterin + Triphosphate (R04286, EC 4.2.3.12). Catalysed by 6-pyruvoyltetrahydropterin/6-carboxytetrahydropterin synthase: queD.
* Ammonia <=> L-Glutamine. ATP + L-Glutamate + Ammonia <=> ADP + Orthophosphate + L-Glutamine (R00253, EC 6.3.1.2). Catalysed by glutamine synthetase: glnA (JYK00_02170), glnA (JYK00_07215).
* Carbamoyl phosphate <=> L-Citrulline. Carbamoyl phosphate + L-Ornithine <=> Orthophosphate + L-Citrulline (R01398, EC 2.1.3.3). Catalysed by ornithine carbamoyltransferase: argF (JYK00_08580).
* (2R)-O-Phospho-3-sulfolactate <=> (2R)-3-Sulfolactate. (2R)-O-Phospho-3-sulfolactate + H2O <=> (2R)-3-Sulfolactate + Orthophosphate (R05789, EC 3.1.3.71). Catalysed by 2-phosphosulfolactate phosphatase: JYK00_03645.
* Sedoheptulose 7-phosphate <=> D-glycero-beta-D-manno-Heptose 7-phosphate (R05645, EC 5.3.1.28). Catalysed by D-sedoheptulose 7-phosphate isomerase: gmhA.
* L-Tyrosine <=> 3-(4-Hydroxyphenyl)pyruvate. L-Tyrosine + 2-Oxoglutarate <=> 3-(4-Hydroxyphenyl)pyruvate + L-Glutamate (R00734, EC 2.6.1.1). Catalysed by aspartate aminotransferase: JYK00_04710, JYK00_05460.
* O-Phospho-L-homoserine <=> L-Threonine. O-Phospho-L-homoserine + H2O <=> L-Threonine + Orthophosphate (R01466, EC 4.2.3.1). Catalysed by threonine synthase: thrC (JYK00_05505).
* L-Serine <=> Pyruvate. L-Serine <=> Pyruvate + Ammonia (R00220, EC 4.3.1.17). Catalysed by L-serine dehydratase: sdaAB (JYK00_08315), sdaAA (JYK00_08320).
* UDP-N-acetyl-alpha-D-glucosamine <=> UDP-N-acetyl-2-amino-2-deoxy-D-glucuronate. UDP-N-acetyl-alpha-D-glucosamine + 2 NAD+ + H2O <=> UDP-N-acetyl-2-amino-2-deoxy-D-glucuronate + 2 NADH + 2 H+ (R00421, EC 1.1.1.136). Catalysed by UDP-N-acetyl-D-glucosamine dehydrogenase: JYK00_01090.
* UDP-N-acetyl-2-amino-2-deoxy-D-glucuronate <=> UDP-2-acetamido-2-deoxy-alpha-D-ribo-hex-3-uluronate. UDP-N-acetyl-2-amino-2-deoxy-D-glucuronate + NAD+ <=> UDP-2-acetamido-2-deoxy-alpha-D-ribo-hex-3-uluronate + NADH + H+ (R10140, EC 1.1.1.335). Catalysed by UDP-N-acetyl-2-amino-2-deoxyglucuronate dehydrogenase: JYK00_03495.
* Decaprenol phosphate + UDP-N-acetyl-D-glucosamine <=> GlcNAc-pyrophosphoryldecaprenol. UDP-N-acetyl-D-glucosamine + Decaprenol phosphate <=> UMP + GlcNAc-pyrophosphoryldecaprenol (R12075, EC 2.7.8.35). Catalysed by UDP-GlcNAc:undecaprenyl-phosphate/decaprenyl-phosphate GlcNAc-1-phosphate transferase: JYK00_05145.
* 1D-myo-Inositol 3-phosphate <=> myo-Inositol. 1D-myo-Inositol 3-phosphate + H2O <=> myo-Inositol + Orthophosphate (R01187, EC 3.1.3.25). Catalysed by myo-inositol-1(or 4)-monophosphatase: JYK00_01355.
* Sulfate <=> Adenylyl sulfate. ATP + Sulfate <=> Diphosphate + Adenylyl sulfate (R00529, EC 2.7.7.4). Catalysed by sulfate adenylyltransferase: sat (JYK00_02550).
* Adenylyl sulfate <=> 3'-Phosphoadenylyl sulfate. ATP + Adenylyl sulfate <=> ADP + 3'-Phosphoadenylyl sulfate (R00509, EC 2.7.1.25). Catalysed by adenylylsulfate kinase: cysC (JYK00_02575).
* UDP-alpha-D-galactose <=> UDP-glucose. UDP-glucose <=> UDP-alpha-D-galactose (R00291, EC 5.1.3.2). Catalysed by UDP-glucose 4-epimerase: galE (JYK00_03380), JYK00_06340.
* 1-Acyl-sn-glycerol 3-phosphate <=> Phosphatidate. Phosphatidate + CoA <=> 1-Acyl-sn-glycerol 3-phosphate + Acyl-CoA (R02241, EC 2.3.1.51). Catalysed by 1-acyl-sn-glycerol-3-phosphate acyltransferase: JYK00_00115.
* Octanoyl-[acp] <=> [Glycine cleavage system H]-N6-octanoyl-L-lysine. Octanoyl-[acp] + Glycine cleavage system H <=> [Glycine cleavage system H]-N6-octanoyl-L-lysine + Acyl-carrier protein (R12428, EC 2.3.1.181). Catalysed by lipoyl(octanoyl) transferase: JYK00_05255.
* Phenylpyruvate <=> L-Phenylalanine. L-Phenylalanine + 2-Oxoglutarate <=> Phenylpyruvate + L-Glutamate (R00694, EC 2.6.1.1). Catalysed by aspartate aminotransferase: JYK00_04710, JYK00_05460.
* alpha-D-Glucose 6-phosphate <=> D-Glucose 1-phosphate. D-Glucose 1-phosphate <=> alpha-D-Glucose 6-phosphate (R00959, EC 5.4.2.2). Catalysed by phosphoglucomutase: JYK00_02305.
* Phosphatidate <=> CDP-diacylglycerol. CTP + Phosphatidate <=> Diphosphate + CDP-diacylglycerol (R01799, EC 2.7.7.41). Catalysed by phosphatidate cytidylyltransferase: JYK00_05770.
* L-Ornithine <=> D-Ornithine (R00672, EC 5.1.1.12). Catalysed by ornithine racemase: JYK00_08860.
* L-Glutamate 5-semialdehyde <=> L-Glutamate. L-Glutamate 5-semialdehyde + NADP+ + H2O <=> L-Glutamate + NADPH + H+ (R13148, EC 1.2.1.88). Catalysed by 1-pyrroline-5-carboxylate dehydrogenase: pruA (JYK00_00015).
* L-Ornithine <=> Putrescine. L-Ornithine <=> Putrescine + CO2 (R00670, EC 4.1.1.17). Catalysed by ornithine decarboxylase: JYK00_05550.
* UDP-N-acetyl-alpha-D-glucosamine <=> UDP-N-acetyl-D-mannosamine (R00420, EC 5.1.3.14). Catalysed by UDP-N-acetylglucosamine 2-epimerase (non-hydrolysing): wecB (JYK00_05820).
* Ubiquinone + NADH + H+ => Ubiquinol + NAD+. Ubiquinone + NADH + H+ + 4 H+ <=> Ubiquinol + NAD+ + 4 H+ (R11945, EC 7.1.1.2). Catalysed by NADH-quinone oxidoreductase subunit B: JYK00_00480; NADH-quinone oxidoreductase subunit C: JYK00_00485; NADH-quinone oxidoreductase subunit D: JYK00_00490; NADH-quinone oxidoreductase subunit E: JYK00_00820, JYK00_00835; NADH-quinone oxidoreductase subunit F: nuoF (JYK00_00815), nuoF (JYK00_00825); NADH-quinone oxidoreductase subunit H: JYK00_00475; NADH-quinone oxidoreductase subunit N: JYK00_00465.
* D-Ribose 5-phosphate <=> 5-Phospho-alpha-D-ribose 1-diphosphate. ATP + D-Ribose 5-phosphate <=> AMP + 5-Phospho-alpha-D-ribose 1-diphosphate (R01049, EC 2.7.6.1). Catalysed by ribose-phosphate pyrophosphokinase: JYK00_06165.
* D-Ribose 5-phosphate + D-Glyceraldehyde 3-phosphate + L-Glutamine <=> Pyridoxal phosphate. D-Ribose 5-phosphate + D-Glyceraldehyde 3-phosphate + L-Glutamine <=> Pyridoxal phosphate + L-Glutamate + 3 H2O + Orthophosphate (R10089, EC 4.3.3.6). Catalysed by pyridoxal 5'-phosphate synthase pdxS subunit: pdxS (JYK00_00935); pyridoxal 5'-phosphate synthase pdxT subunit: pdxT (JYK00_00940).
* 2-Oxoadipate <=> Glutaryl-CoA. 2-Oxoadipate + CoA + NAD+ <=> Glutaryl-CoA + CO2 + NADH + H+ (R01933, EC 1.2.1.-). Catalysed by dihydrolipoyl dehydrogenase: lpdA.
* Malonyl-[acyl-carrier protein] + Hexadecanoyl-[acp] <=> 3-Oxostearoyl-[acp]. Hexadecanoyl-[acp] + Malonyl-[acyl-carrier protein] <=> 3-Oxostearoyl-[acp] + Acyl-carrier protein + CO2 (R07762, EC 2.3.1.179). Catalysed by 3-oxoacyl-[acyl-carrier-protein] synthase II: fabF.
* 3-Oxostearoyl-[acp] <=> (3R)-3-Hydroxyoctadecanoyl-[acyl-carrier protein]. 3-Oxostearoyl-[acp] + NADPH + H+ <=> (3R)-3-Hydroxyoctadecanoyl-[acyl-carrier protein] + NADP+ (R07763, EC 1.1.1.100). Catalysed by 3-oxoacyl-[acyl-carrier protein] reductase: fabG.
* (3R)-3-Hydroxyoctadecanoyl-[acyl-carrier protein] <=> (2E)-Octadecenoyl-[acp]. (3R)-3-Hydroxyoctadecanoyl-[acyl-carrier protein] <=> (2E)-Octadecenoyl-[acp] + H2O (R07764, EC 2.3.1.-, 4.2.1.-). Catalysed by 3-hydroxyacyl-[acyl-carrier-protein] dehydratase: fabZ.
* (2E)-Octadecenoyl-[acp] <=> Octadecanoyl-[acyl-carrier protein]. (2E)-Octadecenoyl-[acp] + NADH + H+ <=> Octadecanoyl-[acyl-carrier protein] + NAD+ (R07765, EC 1.3.1.9). Catalysed by enoyl-[acyl-carrier protein] reductase II: fabK.
* Pantetheine 4'-phosphate <=> Dephospho-CoA. Dephospho-CoA + H2O <=> Pantetheine 4'-phosphate + AMP (R03036, EC 3.6.1.9). Catalysed by nucleoside triphosphate diphosphatase: mazG (JYK00_06875).
* Butanoyl-CoA <=> Acetoacetyl-CoA. Butanoyl-CoA + Acetoacetate <=> Butanoic acid + Acetoacetyl-CoA (R01365, EC 2.8.3.9). Catalysed by acetate CoA/acetoacetate CoA-transferase alpha subunit: atoD (JYK00_06060); acetate CoA/acetoacetate CoA-transferase beta subunit: JYK00_06055.
* Acetoacetyl-CoA <=> Acetoacetate. Acetoacetyl-CoA + Acetate <=> Acetoacetate + Acetyl-CoA (R01359, EC 2.8.3.8). Catalysed by acetate CoA/acetoacetate CoA-transferase alpha subunit: atoD; acetate CoA/acetoacetate CoA-transferase beta subunit: JYK00_06055.
* Propanoyl-CoA <=> Propanoyl phosphate. Propanoyl-CoA + Orthophosphate <=> Propanoyl phosphate + CoA (R00921, EC 2.3.1.8). Catalysed by putative phosphotransacetylase: JYK00_03310.
* Fumarate <=> L-Aspartate. L-Aspartate <=> Fumarate + Ammonia (R00490, EC 4.3.1.1). Catalysed by aspartate ammonia-lyase: JYK00_06195.
* L-Glutamate <=> L-Glutamine. L-Glutamine + H2O <=> L-Glutamate + Ammonia (R00256, EC 3.5.1.2). Catalysed by phosphoribosylformylglycinamidine synthase subunit PurQ / glutaminase: purQ.
* L-Glutamate <=> D-Glutamate (R00260, EC 5.1.1.3). Catalysed by glutamate racemase: murI (JYK00_06255).
* 2-Oxoglutarate <=> L-Glutamate. 2 L-Glutamate + NADP+ <=> L-Glutamine + 2-Oxoglutarate + NADPH + H+ (R00114, EC 1.4.1.13). Catalysed by glutamate synthase (NADPH) small chain: JYK00_00495, gltA.
* L-Glutamate <=> (S)-1-Pyrroline-5-carboxylate. (S)-1-Pyrroline-5-carboxylate + NAD+ + 2 H2O <=> L-Glutamate + NADH + H+ (R00707, EC 1.2.1.88). Catalysed by 1-pyrroline-5-carboxylate dehydrogenase: pruA.
* 2-Oxoglutarate <=> L-Glutamate. L-Glutamate + NAD+ + H2O <=> 2-Oxoglutarate + Ammonia + NADH + H+ (R00243, EC 1.4.1.3). Catalysed by glutamate dehydrogenase (NAD(P)+): JYK00_00725, JYK00_05405.
* (4R)-4-Hydroxy-2-oxoglutarate <=> L-erythro-4-Hydroxyglutamate. L-erythro-4-Hydroxyglutamate + 2-Oxoglutarate <=> (4R)-4-Hydroxy-2-oxoglutarate + L-Glutamate (R05052, EC 2.6.1.1). Catalysed by aspartate aminotransferase: JYK00_04710, JYK00_05460.
* L-erythro-4-Hydroxyglutamate <=> L-1-Pyrroline-3-hydroxy-5-carboxylate. L-1-Pyrroline-3-hydroxy-5-carboxylate + NAD+ + 2 H2O <=> L-erythro-4-Hydroxyglutamate + NADH + H+ (R04444, EC 1.2.1.88). Catalysed by 1-pyrroline-5-carboxylate dehydrogenase: pruA.
* L-erythro-4-Hydroxyglutamate <=> L-1-Pyrroline-3-hydroxy-5-carboxylate. L-1-Pyrroline-3-hydroxy-5-carboxylate + NADP+ + 2 H2O <=> L-erythro-4-Hydroxyglutamate + NADPH + H+ (R04445, EC 1.2.1.88). Catalysed by 1-pyrroline-5-carboxylate dehydrogenase: pruA.
* L-erythro-4-Hydroxyglutamate <=> L-4-Hydroxyglutamate semialdehyde. L-erythro-4-Hydroxyglutamate + NADH + H+ <=> L-4-Hydroxyglutamate semialdehyde + NAD+ + H2O (R05051, EC 1.2.1.88). Catalysed by 1-pyrroline-5-carboxylate dehydrogenase: pruA.
* L-Serine + Glyoxylate <=> Glycine + Hydroxypyruvate. L-Serine + Pyruvate <=> Hydroxypyruvate + L-Alanine (R00585, EC 2.6.1.51). Catalysed by serine---pyruvate transaminase: JYK00_08780.
* Glycine <=> L-2-Amino-3-oxobutanoic acid. Acetyl-CoA + Glycine <=> CoA + L-2-Amino-3-oxobutanoic acid (R00371, EC 2.3.1.29). Catalysed by glycine C-acetyltransferase: JYK00_06425.
* L-Threonine <=> L-2-Amino-3-oxobutanoic acid. L-Threonine + NAD+ <=> L-2-Amino-3-oxobutanoic acid + NADH + H+ (R01465, EC 1.1.1.103). Catalysed by threonine 3-dehydrogenase: tdh (JYK00_06420).
* Ammonia <=> Hydroxylamine. Ammonia + NAD+ + H2O <=> Hydroxylamine + NADH + H+ (R00143, EC 1.7.99.1). Catalysed by hydroxylamine reductase: hcp (JYK00_07205).
* Ammonia <=> Carbamoyl phosphate. ATP + Ammonia + HCO3- <=> ADP + Carbamoyl phosphate + H2O (R00150, EC 2.7.2.2). Catalysed by carbamate kinase: arcC (JYK00_09735).
* Acetyl phosphate <=> Acetate. Acetyl phosphate + H2O <=> Acetate + Orthophosphate (R00317, EC 3.6.1.7). Catalysed by acylphosphatase: JYK00_00050.
* Pyruvate <=> (S)-Lactate. (S)-Lactate + NAD+ <=> Pyruvate + NADH + H+ (R00703, EC 1.1.1.27). Catalysed by L-lactate dehydrogenase: JYK00_00545.
* Pyruvate <=> L-Cysteine. L-Cysteine + H2O <=> Hydrogen sulfide + Pyruvate + Ammonia (R00782, EC 4.4.1.1, 4.4.1.13). Catalysed by cystathionine gamma-lyase: JYK00_08110; cysteine-S-conjugate beta-lyase: JYK00_01565.
* L-Cystine <=> Thiocysteine. L-Cystine + H2O <=> Pyruvate + Ammonia + Thiocysteine (R02408, EC 4.4.1.1, 4.4.1.13). Catalysed by cystathionine gamma-lyase: JYK00_08110; cysteine-S-conjugate beta-lyase: JYK00_01565.
* L-Cysteate <=> 3-Sulfopyruvate. L-Cysteate + 2-Oxoglutarate <=> 3-Sulfopyruvate + L-Glutamate (R02433, EC 2.6.1.1). Catalysed by aspartate aminotransferase: JYK00_04710, JYK00_05460.
* D-Alanine <=> D-Alanyl-D-alanine. ATP + 2 D-Alanine <=> ADP + Orthophosphate + D-Alanyl-D-alanine (R01150, EC 6.3.2.4). Catalysed by D-alanine-D-alanine ligase: JYK00_02095, JYK00_09165.
* 3-Sulfinylpyruvate <=> 3-Sulfino-L-alanine. 3-Sulfino-L-alanine + 2-Oxoglutarate <=> 3-Sulfinylpyruvate + L-Glutamate (R02619, EC 2.6.1.1). Catalysed by aspartate aminotransferase: JYK00_04710, JYK00_05460.
* L-Cysteine + [Enzyme]-cysteine <=> [Enzyme]-S-sulfanylcysteine. [Enzyme]-cysteine + L-Cysteine <=> [Enzyme]-S-sulfanylcysteine + L-Alanine (R07460, EC 2.8.1.7). Catalysed by cysteine desulfurase: JYK00_05395.
* Mercaptopyruvate <=> L-Cysteine. L-Cysteine + 2-Oxoglutarate <=> Mercaptopyruvate + Glutamate (R00896, EC 2.6.1.1). Catalysed by aspartate aminotransferase: JYK00_04710, JYK00_05460.
* Phosphoenolpyruvate <=> Pyruvate. Nucleoside triphosphate + Pyruvate <=> NDP + Phosphoenolpyruvate (R02320, EC 2.7.1.40). Catalysed by pyruvate kinase: pyk.
* Oxaloacetate <=> Pyruvate. Oxaloacetate + 2 Sodium cation <=> Pyruvate + CO2 + 2 Sodium cation (R12212, EC 7.2.4.2). Catalysed by oxaloacetate decarboxylase (Na+ extruding) subunit alpha: JYK00_00910; carboxybiotin decarboxylase: JYK00_09580.
* Glyoxylate <=> Glycolate. Glycolate + NAD+ <=> Glyoxylate + NADH + H+ (R00717, EC 1.1.1.26). Catalysed by glyoxylate reductase: JYK00_03560.
* 2-Oxoglutarate <=> Succinyl-CoA. 2-Oxoglutarate + CoA + NAD+ <=> Succinyl-CoA + CO2 + NADH + H+ (R08549, EC 1.2.1.105). Catalysed by dihydrolipoyl dehydrogenase: lpdA.
* D-Glutamate <=> D-Glutamine. D-Glutamine + H2O <=> D-Glutamate + Ammonia (R01579, EC 3.5.1.2). Catalysed by phosphoribosylformylglycinamidine synthase subunit PurQ / glutaminase: purQ.
* 5'-Methylthioadenosine <=> 5'-S-Methyl-5'-thioinosine. 5'-Methylthioadenosine + H2O <=> 5'-S-Methyl-5'-thioinosine + Ammonia (R09660, EC 3.5.4.31). Catalysed by 5-methylthioadenosine/S-adenosylhomocysteine deaminase: JYK00_00180.
* 2-Phenylacetamide <=> Phenylacetic acid. 2-Phenylacetamide + H2O <=> Phenylacetic acid + Ammonia (R02540, EC 3.5.1.4). Catalysed by amidase: JYK00_08630.
* Itaconate <=> Itaconyl-CoA. ATP + Itaconate + CoA <=> ADP + Orthophosphate + Itaconyl-CoA (R02404, EC 6.2.1.5). Catalysed by succinyl-CoA synthetase alpha subunit: JYK00_01695; succinyl-CoA synthetase beta subunit: JYK00_01700.
* Glycerone phosphate <=> Methylglyoxal. Glycerone phosphate <=> Methylglyoxal + Orthophosphate (R01016, EC 4.2.3.3). Catalysed by methylglyoxal synthase: JYK00_05110.
* D-Fructose 6-phosphate <=> D-Fructose 1,6-bisphosphate. Diphosphate + D-Fructose 6-phosphate <=> Orthophosphate + D-Fructose 1,6-bisphosphate (R00764, EC 2.7.1.90). Catalysed by ATP-dependent phosphofructokinase / diphosphate-dependent phosphofructokinase: JYK00_03635, JYK00_09600.
* GTP <=> GMP. GTP + H2O <=> GMP + Diphosphate (R00426, EC 3.6.1.9). Catalysed by nucleoside triphosphate diphosphatase: mazG.
* GTP <=> Guanosine 3'-diphosphate 5'-triphosphate. ATP + GTP <=> AMP + Guanosine 3'-diphosphate 5'-triphosphate (R00429, EC 2.7.6.5). Catalysed by GTP diphosphokinase / guanosine-3',5'-bis(diphosphate) 3'-diphosphatase: JYK00_04340.
* Guanosine 3',5'-bis(diphosphate) <=> GDP. Guanosine 3',5'-bis(diphosphate) + H2O <=> GDP + Diphosphate (R00336, EC 3.1.7.2). Catalysed by GTP diphosphokinase / guanosine-3',5'-bis(diphosphate) 3'-diphosphatase: JYK00_04340.
* GDP <=> GTP. GTP + Pyruvate <=> GDP + Phosphoenolpyruvate (R00430, EC 2.7.1.40). Catalysed by pyruvate kinase: pyk.
* GTP <=> 3',5'-Cyclic GMP. GTP <=> 3',5'-Cyclic GMP + Diphosphate (R00434, EC 4.6.1.1). Catalysed by adenylate cyclase: JYK00_01235.
* Guanine <=> GMP. GMP + Diphosphate <=> Guanine + 5-Phospho-alpha-D-ribose 1-diphosphate (R01229, EC 2.4.2.8). Catalysed by hypoxanthine phosphoribosyltransferase: hpt (JYK00_09305).
* Xanthine <=> Xanthosine 5'-phosphate. Xanthosine 5'-phosphate + Diphosphate <=> Xanthine + 5-Phospho-alpha-D-ribose 1-diphosphate (R02142, EC 2.4.2.8). Catalysed by hypoxanthine phosphoribosyltransferase: hpt.
* Xanthosine 5'-phosphate <=> Xanthosine. Xanthosine 5'-phosphate + H2O <=> Xanthosine + Orthophosphate (R02719, EC 3.1.3.5). Catalysed by 5'/3'-nucleotidase: surE; 5'-nucleotidase / UDP-sugar diphosphatase: JYK00_00085.
* Xanthosine <=> Xanthine. Xanthosine + Orthophosphate <=> Xanthine + alpha-D-Ribose 1-phosphate (R02297, EC 2.4.2.1). Catalysed by purine-nucleoside phosphorylase: JYK00_03320, JYK00_08855.
* dGTP <=> dGMP. dGTP + H2O <=> dGMP + Diphosphate (R01855, EC 3.6.1.-). Catalysed by XTP/dITP diphosphohydrolase: rdgB (JYK00_06085).
* Deoxyguanosine <=> dGMP. ATP + Deoxyguanosine <=> ADP + dGMP (R01967, EC 2.7.1.113). Catalysed by deoxyguanosine kinase: JYK00_01790.
* Deoxyguanosine <=> dGMP. dGMP + H2O <=> Deoxyguanosine + Orthophosphate (R01968, EC 3.1.3.5). Catalysed by 5'/3'-nucleotidase: surE; 5'-nucleotidase / UDP-sugar diphosphatase: JYK00_00085.
* Deoxyguanosine <=> Guanine. Deoxyguanosine + Orthophosphate <=> Guanine + 2-Deoxy-D-ribose 1-phosphate (R01969, EC 2.4.2.1). Catalysed by purine-nucleoside phosphorylase: JYK00_03320, JYK00_08855.
* GTP <=> dGTP. GTP + Formate <=> dGTP + CO2 + H2O (R11633, EC 1.1.98.6). Catalysed by ribonucleoside-triphosphate reductase (formate): JYK00_01710.
* Dihydrofolate <=> Folate. Dihydrofolate + NAD+ <=> Folate + NADH + H+ (R02235, EC 1.5.1.3). Catalysed by dihydrofolate reductase: JYK00_02365.
* Folate <=> Tetrahydrofolate. Tetrahydrofolate + 2 NAD+ <=> Folate + 2 NADH + 2 H+ (R00937, EC 1.5.1.3). Catalysed by dihydrofolate reductase: JYK00_02365.
* Tetrahydrofolate <=> Folinic acid. Folinic acid + L-Glutamate <=> Tetrahydrofolate + N-Formyl-L-glutamate (R03189, EC 2.1.2.5). Catalysed by glutamate formiminotransferase / 5-formyltetrahydrofolate cyclo-ligase: ftcD.
* Folinic acid <=> 5,10-Methenyltetrahydrofolate. ATP + Folinic acid + H+ <=> ADP + Orthophosphate + 5,10-Methenyltetrahydrofolate (R02301, EC 6.3.3.2). Catalysed by glutamate formiminotransferase / 5-formyltetrahydrofolate cyclo-ligase: ftcD.
* Tetrahydrofolate <=> 10-Formyltetrahydrofolate. L-Methionyl-tRNA + 10-Formyltetrahydrofolate <=> Tetrahydrofolate + N-Formylmethionyl-tRNA (R03940, EC 2.1.2.9). Catalysed by methionyl-tRNA formyltransferase: JYK00_03370, JYK00_04975.
* Tetrahydrofolate <=> 5,10-Methenyltetrahydrofolate. 5'-Phosphoribosylglycinamide + 5,10-Methenyltetrahydrofolate + H2O <=> 5'-Phosphoribosyl-N-formylglycinamide + Tetrahydrofolate (R04326, EC 2.1.2.2). Catalysed by phosphoribosylglycinamide formyltransferase 1: purN.
* Folate <=> Tetrahydrofolate. Tetrahydrofolate + 2 NADP+ <=> Folate + 2 NADPH + 2 H+ (R00940, EC 1.5.1.3). Catalysed by dihydrofolate reductase: JYK00_02365.
* Dihydrofolate <=> Folate. Dihydrofolate + NADP+ <=> Folate + NADPH + H+ (R02236, EC 1.5.1.3). Catalysed by dihydrofolate reductase: JYK00_02365.
* Adenosine <=> Adenine. Adenosine + Orthophosphate <=> Adenine + alpha-D-Ribose 1-phosphate (R01561, EC 2.4.2.1). Catalysed by purine-nucleoside phosphorylase: JYK00_03320, JYK00_08855; purine-nucleoside/S-methyl-5'-thioadenosine phosphorylase / adenosine deaminase: pgeF.
* AMP <=> Adenine. AMP + Diphosphate <=> Adenine + 5-Phospho-alpha-D-ribose 1-diphosphate (R00190, EC 2.4.2.7). Catalysed by adenine phosphoribosyltransferase: JYK00_06705.
* ATP <=> AMP. ATP + H2O <=> AMP + Diphosphate (R00087, EC 3.6.1.9). Catalysed by nucleoside triphosphate diphosphatase: mazG.
* ATP <=> 3',5'-Cyclic AMP. ATP <=> 3',5'-Cyclic AMP + Diphosphate (R00089, EC 4.6.1.1). Catalysed by adenylate cyclase: JYK00_01235.
* dATP <=> dADP. dATP + Pyruvate <=> dADP + Phosphoenolpyruvate (R01138, EC 2.7.1.40). Catalysed by pyruvate kinase: pyk.
* dADP <=> dAMP. ATP + dAMP <=> ADP + dADP (R01547, EC 2.7.4.3). Catalysed by adenylate kinase: JYK00_04120.
* dAMP <=> Deoxyadenosine. dAMP + H2O <=> Deoxyadenosine + Orthophosphate (R02088, EC 3.1.3.5). Catalysed by 5'/3'-nucleotidase: surE; 5'-nucleotidase / UDP-sugar diphosphatase: JYK00_00085.
* Deoxyadenosine <=> Adenine. Deoxyadenosine + Orthophosphate <=> Adenine + 2-Deoxy-D-ribose 1-phosphate (R02557, EC 2.4.2.1). Catalysed by purine-nucleoside phosphorylase: JYK00_03320, JYK00_08855.
* ATP <=> dATP. ATP + Formate <=> dATP + CO2 + H2O (R11634, EC 1.1.98.6). Catalysed by ribonucleoside-triphosphate reductase (formate): JYK00_01710.
* L-Methionine <=> L-Methionine S-oxide. L-Methionine + Thioredoxin disulfide + H2O <=> L-Methionine S-oxide + Thioredoxin (R02025, EC 1.8.4.14). Catalysed by L-methionine (R)-S-oxide reductase: JYK00_06475.
* 1-(5'-Phosphoribosyl)-5-amino-4-imidazolecarboxamide <=> 5-Amino-4-imidazolecarboxyamide. 1-(5'-Phosphoribosyl)-5-amino-4-imidazolecarboxamide + Diphosphate <=> 5-Amino-4-imidazolecarboxyamide + 5-Phospho-alpha-D-ribose 1-diphosphate (R04378, EC 2.4.2.7). Catalysed by adenine phosphoribosyltransferase: JYK00_06705.
* Hypoxanthine <=> Adenine. Adenine + H2O <=> Hypoxanthine + Ammonia (R01244, EC 3.5.4.2). Catalysed by adenine deaminase: ade (JYK00_07895).
* Hypoxanthine <=> Deoxyinosine. Deoxyinosine + Orthophosphate <=> Hypoxanthine + 2-Deoxy-D-ribose 1-phosphate (R02748, EC 2.4.2.1). Catalysed by purine-nucleoside phosphorylase: JYK00_03320, JYK00_08855.
* IMP <=> Hypoxanthine. IMP + Diphosphate <=> Hypoxanthine + 5-Phospho-alpha-D-ribose 1-diphosphate (R01132, EC 2.4.2.8). Catalysed by hypoxanthine phosphoribosyltransferase: hpt.
* Dimethylallyl diphosphate <=> tRNA containing 6-isopentenyladenosine. Dimethylallyl diphosphate + tRNA adenine <=> Diphosphate + tRNA containing 6-isopentenyladenosine (R01122, EC 2.5.1.75). Catalysed by tRNA dimethylallyltransferase: miaA (JYK00_06580).
* 2-Oxobutanoate <=> Propanoyl-CoA. 2 Oxidized ferredoxin + 2-Oxobutanoate + CoA <=> 2 Reduced ferredoxin + Propanoyl-CoA + CO2 + 2 H+ (R01199, EC 1.2.7.1). Catalysed by pyruvate ferredoxin oxidoreductase alpha subunit: porA; pyruvate ferredoxin oxidoreductase beta subunit: JYK00_08350; pyruvate ferredoxin oxidoreductase delta subunit: JYK00_08340; pyruvate ferredoxin oxidoreductase gamma subunit: JYK00_08335.
* D-Fructose <=> D-Fructose 6-phosphate. ATP + D-Fructose <=> ADP + D-Fructose 6-phosphate (R00760, EC 2.7.1.4). Catalysed by fructokinase: JYK00_00675.
* D-Fructose 1-phosphate <=> Glycerone phosphate. D-Fructose 1-phosphate <=> Glycerone phosphate + D-Glyceraldehyde (R02568, EC 4.1.2.13). Catalysed by fructose-bisphosphate aldolase, class II: fba.
* D-Fructose 1-phosphate <=> D-Fructose 1,6-bisphosphate. ATP + D-Fructose 1-phosphate <=> ADP + D-Fructose 1,6-bisphosphate (R13203, EC 2.7.1.56). Catalysed by 1-phosphofructokinase: JYK00_01760.
* beta-D-Glucose <=> beta-D-Glucose 6-phosphate. ATP + beta-D-Glucose <=> ADP + beta-D-Glucose 6-phosphate (R01600, EC 2.7.1.2). Catalysed by glucokinase: JYK00_05960.
* CTP <=> CMP. CTP + H2O <=> CMP + Diphosphate (R00515, EC 3.6.1.9, 3.6.1.-). Catalysed by nucleoside triphosphate diphosphatase: mazG; nucleoside triphosphate pyrophosphatase: maf (JYK00_04865).
* CMP <=> Cytidine. CMP + H2O <=> Cytidine + Orthophosphate (R00511, EC 3.1.3.5). Catalysed by 5'/3'-nucleotidase: surE; 5'-nucleotidase / UDP-sugar diphosphatase: JYK00_00085.
* Cytidine <=> Uridine. Cytidine + H2O <=> Uridine + Ammonia (R01878, EC 3.5.4.5). Catalysed by cytidine deaminase: JYK00_00265.
* Uracil <=> Pseudouridine 5'-phosphate. Uracil + D-Ribose 5-phosphate <=> Pseudouridine 5'-phosphate + H2O (R01055, EC 4.2.1.70). Catalysed by pseudouridylate synthase: JYK00_05440.
* Cytidine <=> Cytosine. Cytidine + Orthophosphate <=> Cytosine + alpha-D-Ribose 1-phosphate (R02296, EC 2.4.2.2). Catalysed by pyrimidine-nucleoside phosphorylase: JYK00_06715.
* CMP <=> Cytidine. ATP + Cytidine <=> ADP + CMP (R00513, EC 2.7.1.48). Catalysed by uridine kinase: udk (JYK00_06220), JYK00_07730, JYK00_09385.
* CMP <=> Cytidine. UTP + Cytidine <=> UDP + CMP (R00516). Catalysed by uridine kinase: udk, JYK00_07730, JYK00_09385.
* CMP <=> Cytidine. GTP + Cytidine <=> GDP + CMP (R00517, EC 2.7.1.48). Catalysed by uridine kinase: udk, JYK00_07730, JYK00_09385.
* CMP <=> Cytidine. dATP + Cytidine <=> dADP + CMP (R01548). Catalysed by uridine kinase: udk, JYK00_07730, JYK00_09385.
* CMP <=> Cytidine. dGTP + Cytidine <=> dGDP + CMP (R02091). Catalysed by uridine kinase: udk, JYK00_07730, JYK00_09385.
* CMP <=> Cytidine. dCTP + Cytidine <=> dCDP + CMP (R02371). Catalysed by uridine kinase: udk, JYK00_07730, JYK00_09385.
* CMP <=> Cytidine. dUTP + Cytidine <=> dUDP + CMP (R02372). Catalysed by uridine kinase: udk, JYK00_07730, JYK00_09385.
* CDP <=> CMP. ATP + CMP <=> ADP + CDP (R00512, EC 2.7.4.25). Catalysed by CMP/dCMP kinase: JYK00_07975.
* dUDP <=> dUMP. ATP + dUMP <=> ADP + dUDP (R02098, EC 2.7.4.9). Catalysed by dTMP kinase: tmk.
* dUMP <=> dCMP. dCMP + H2O <=> dUMP + Ammonia (R01663, EC 3.5.4.12). Catalysed by dCMP deaminase: JYK00_07740.
* dUTP <=> UTP. UTP + Formate <=> dUTP + CO2 + H2O (R11635, EC 1.1.98.6). Catalysed by ribonucleoside-triphosphate reductase (formate): JYK00_01710.
* CTP <=> dCTP. CTP + Formate <=> dCTP + CO2 + H2O (R11636, EC 1.1.98.6). Catalysed by ribonucleoside-triphosphate reductase (formate): JYK00_01710.
* L-Lysine <=> (3S)-3,6-Diaminohexanoate (R00461, EC 5.4.3.2). Catalysed by lysine 2,3-aminomutase: ablA (JYK00_06035).
* (3S)-3,6-Diaminohexanoate <=> (3S,5S)-3,5-Diaminohexanoate (R03275, EC 5.4.3.3). Catalysed by beta-lysine 5,6-aminomutase alpha subunit: JYK00_06015; beta-lysine 5,6-aminomutase beta subunit: JYK00_06010.
* (3S,5S)-3,5-Diaminohexanoate <=> (S)-5-Amino-3-oxohexanoic acid. (3S,5S)-3,5-Diaminohexanoate + H2O + NAD+ <=> (S)-5-Amino-3-oxohexanoic acid + Ammonia + NADH + H+ (R03349, EC 1.4.1.11). Catalysed by L-erythro-3,5-diaminohexanoate dehydrogenase: JYK00_06040.
* (S)-5-Amino-3-oxohexanoic acid <=> L-3-Aminobutyryl-CoA. (S)-5-Amino-3-oxohexanoic acid + Acetyl-CoA <=> L-3-Aminobutyryl-CoA + Acetoacetate (R10564, EC 2.3.1.247). Catalysed by 3-keto-5-aminohexanoate cleavage enzyme: JYK00_06045.
* L-3-Aminobutyryl-CoA <=> Crotonoyl-CoA. L-3-Aminobutyryl-CoA <=> Crotonoyl-CoA + Ammonia (R03030, EC 4.3.1.14). Catalysed by 3-aminobutyryl-CoA ammonia-lyase: JYK00_06050.
* 5-Aminopentanoate <=> D-Proline (R02825, EC 1.4.1.12). Catalysed by 2,4-diaminopentanoate dehydrogenase: JYK00_04200.
* Glutaconyl-1-CoA <=> Crotonoyl-CoA. Glutaconyl-1-CoA <=> Crotonoyl-CoA + CO2 (R03028, EC 1.3.8.6, 7.2.4.5). Catalysed by carboxybiotin decarboxylase: JYK00_09580.
* D-Lysine <=> (2R,5S)-2,5-Diaminohexanoate (R02852, EC 5.4.3.3). Catalysed by beta-lysine 5,6-aminomutase alpha subunit: JYK00_06015; beta-lysine 5,6-aminomutase beta subunit: JYK00_06010.
* (2R,5S)-2,5-Diaminohexanoate <=> 2-Amino-5-oxohexanoate. (2R,5S)-2,5-Diaminohexanoate + H2O + NAD+ <=> 2-Amino-5-oxohexanoate + Ammonia + NADH + H+ (R04687, EC 1.4.1.12). Catalysed by 2,4-diaminopentanoate dehydrogenase: JYK00_04200.
* (2R,5S)-2,5-Diaminohexanoate <=> 2-Amino-5-oxohexanoate. (2R,5S)-2,5-Diaminohexanoate + H2O + NADP+ <=> 2-Amino-5-oxohexanoate + Ammonia + NADPH + H+ (R04688, EC 1.4.1.12). Catalysed by 2,4-diaminopentanoate dehydrogenase: JYK00_04200.
* L-Serine <=> Dehydroalanine. L-Serine <=> Dehydroalanine + H2O (R00590, EC 4.3.1.17). Catalysed by L-serine dehydratase: sdaAB, sdaAA.
* L-Serine <=> L-Cysteine. L-Serine + Hydrogen sulfide <=> L-Cysteine + H2O (R00891, EC 4.2.1.22). Catalysed by cystathionine beta-synthase: JYK00_08115.
* L-Serine <=> 5,10-Methylenetetrahydromethanopterin. L-Serine + 5,6,7,8-Tetrahydromethanopterin <=> 5,10-Methylenetetrahydromethanopterin + Glycine + H2O (R09099, EC 2.1.2.1). Catalysed by glycine hydroxymethyltransferase: JYK00_02325.
* Chitobiose <=> N-Acetyl-D-glucosamine. Chitobiose + H2O <=> 2 N-Acetyl-D-glucosamine (R00022, EC 3.2.1.52). Catalysed by beta-N-acetylhexosaminidase: JYK00_04290.
* alpha-D-Ribose 1-phosphate <=> D-Ribose 5-phosphate (R01057, EC 5.4.2.2). Catalysed by phosphoglucomutase: JYK00_02305.
